m9-EX_fru_e:1.32Context_Model (extrevaro/e-merlin): Membrane Lipid Metabolism
Organism: Pseudomonas putida KT2440
34 reactions and 24 genes.
The model file names no subsystems; reactions are grouped by the subsystem or pathway that their identifiers have in BiGG, VMH, KEGG or MetaCyc, so a group may be only a fragment of its pathway.

reaction | equation | compartment | EC | gene rule | PMID
Acyl-CoA dehydrogenase (octadecanoyl-CoA) | FAD + Stearoyl-CoA (n-C18:0CoA) ⇌ FADH2 + Trans-Octadec-2-enoyl-CoA | cytosol | - | PP_0368 or PP_1893 | -
3-hydroxyacyl-CoA dehydratase (3-hydroxyoctanoyl-CoA) | (S)-3-Hydroxyoctanoyl-CoA ⇌ H2O + Trans-Oct-2-enoyl-CoA | cytosol | 4.2.1.17, 4.2.1.74 | PP_2047 or PP_2136 or PP_2217 | -
Acyl-CoA dehydrogenase (octanoyl-CoA) | FAD + Octanoyl-CoA (n-C8:0CoA) ⇌ FADH2 + Trans-Oct-2-enoyl-CoA | cytosol | 1.3.3.6, 1.3.8.7, 1.3.8.8 | PP_1893 or PP_2039 or PP_2048 | -
3-hydroxyacyl-CoA dehydratase (3-hydroxydecanoyl-CoA) | (S)-3-Hydroxydecanoyl-CoA ⇌ Trans-Dec-2-enoyl-CoA + H2O | cytosol | 4.2.1.17, 4.2.1.74 | PP_2047 or PP_2136 or PP_2217 | -
Acyl-CoA dehydrogenase (decanoyl-CoA) | Decanoyl-CoA (n-C10:0CoA) + FAD ⇌ Trans-Dec-2-enoyl-CoA + FADH2 | cytosol | 1.3.99.3 | PP_1893 or PP_2039 or PP_2048 or PP_2437 | -
3-hydroxyacyl-CoA dehydratase (3-hydroxydodecanoyl-CoA) | (S)-3-Hydroxydodecanoyl-CoA ⇌ Trans-Dodec-2-enoyl-CoA + H2O | cytosol | 4.2.1.17, 4.2.1.74 | PP_2047 or PP_2136 or PP_2217 | -
Acyl-CoA dehydrogenase (dodecanoyl-CoA) | Dodecanoyl-CoA (n-C12:0CoA) + FAD ⇌ Trans-Dodec-2-enoyl-CoA + FADH2 | cytosol | 1.3.3.6, 1.3.8.7, 1.3.8.8 | PP_1893 or PP_2039 or PP_2048 or PP_2437 | -
3-hydroxyacyl-CoA dehydratase (3-hydroxytetradecanoyl-CoA) | (S)-3-Hydroxytetradecanoyl-CoA ⇌ H2O + Trans-Tetradec-2-enoyl-CoA | cytosol | 4.2.1.17, 4.2.1.74 | PP_2047 or PP_2136 or PP_2217 | -
Acyl-CoA dehydrogenase (tetradecanoyl-CoA) | FAD + Tetradecanoyl-CoA (n-C14:0CoA) ⇌ FADH2 + Trans-Tetradec-2-enoyl-CoA | cytosol | 1.3.3.6, 1.3.8.7, 1.3.8.8 | PP_1893 or PP_2039 or PP_2048 or PP_2437 | -
3-hydroxyacyl-CoA dehydrogenase (acetoacetyl-CoA) | (S)-3-Hydroxybutanoyl-CoA + NAD+ → Acetoacetyl-CoA + H+ + NADH | cytosol | 1.1.1.35 | PP_2136 or PP_2214 or PP_3755 | -
3-ketoacyl-CoA thiolase | Acetoacetyl-CoA + CoA → 2 Acetyl-CoA | cytosol | 2.3.1.9 | PP_2137 or PP_2215 | -
Beta-ketoacyl-ACP synthase (2) | Acetyl-CoA + H+ + Malonyl-[acyl-carrier protein] → Acetoacetyl-ACP + CO2 + CoA | cytosol | 2.3.1.180 | PP_4379 or PP_4545 | -
Acetyl-CoA C-acetyltransferase | 2 Acetyl-CoA ⇌ Acetoacetyl-CoA + CoA | cytosol | 2.3.1.9 | PP_2051 or PP_3754 or PP_4636 | -
Acetyl-CoA carboxylase | Acetyl-CoA + ATP C10H12N5O13P3 + Bicarbonate → ADP C10H12N5O10P2 + H+ + Malonyl CoA C24H33N7O19P3S + Phosphate | cytosol | 6.4.1.2 | PP_0558 and PP_0559 and PP_1607 and PP_1996 | -
Malonyl-CoA-ACP transacylase | Acyl carrier protein + Malonyl CoA C24H33N7O19P3S ⇌ CoA + Malonyl-[acyl-carrier protein] | cytosol | 2.3.1.-, 2.3.1.0, 2.3.1.39 | PP_1913 and PP_1915 | -
3-hydroxyacyl-CoA dehydrogenase (3-oxohexanoyl-CoA) | (S)-3-Hydroxyhexanoyl-CoA + NAD+ → 3-Oxohexanoyl-CoA + H+ + NADH | cytosol | 1.1.1.211, 1.1.1.35 | PP_2136 or PP_2214 | -
3-ketoacyl-CoA thiolase | 3-Oxohexanoyl-CoA + CoA → Acetyl-CoA + Butanoyl-CoA | cytosol | - | PP_2137 or PP_2215 | -
Acyl-CoA dehydrogenase (butanoyl-CoA) | Butanoyl-CoA + FAD ⇌ Crotonoyl-CoA + FADH2 | cytosol | 1.3.3.6, 1.3.8.1, 1.3.8.7 | PP_1893 or PP_2216 | -
3-hydroxyacyl-CoA dehydrogenase (3-oxooctanoyl-CoA) | (S)-3-Hydroxyoctanoyl-CoA + NAD+ → 3-Oxooctanoyl-CoA + H+ + NADH | cytosol | 1.1.1.211, 1.1.1.35 | PP_2136 or PP_2214 | -
3-ketoacyl-CoA thiolase | 3-Oxooctanoyl-CoA + CoA → Acetyl-CoA + Hexanoyl-CoA (n-C6:0CoA) | cytosol | - | PP_2137 or PP_2215 | -
Acyl-CoA dehydrogenase (hexanoyl-CoA) | FAD + Hexanoyl-CoA (n-C6:0CoA) ⇌ FADH2 + Trans-Hex-2-enoyl-CoA | cytosol | 1.3.99.3 | PP_1893 or PP_2039 or PP_2048 or PP_2216 | -
3-hydroxyacyl-CoA dehydratase (3-hydroxyhexanoyl-CoA) | (S)-3-Hydroxyhexanoyl-CoA ⇌ H2O + Trans-Hex-2-enoyl-CoA | cytosol | 4.2.1.17, 4.2.1.74 | PP_2047 or PP_2136 or PP_2217 | -
3-hydroxyacyl-CoA dehydrogenase (3-oxodecanoyl-CoA) | (S)-3-Hydroxydecanoyl-CoA + NAD+ → 3-Oxodecanoyl-CoA + H+ + NADH | cytosol | 1.1.1.211, 1.1.1.35 | PP_2136 or PP_2214 | -
3-ketoacyl-CoA thiolase | 3-Oxodecanoyl-CoA + CoA → Acetyl-CoA + Octanoyl-CoA (n-C8:0CoA) | cytosol | - | PP_2137 or PP_2215 | -
3-hydroxyacyl-CoA dehydrogenase (3-oxododecanoyl-CoA) | (S)-3-Hydroxydodecanoyl-CoA + NAD+ → 3-Oxododecanoyl-CoA + H+ + NADH | cytosol | 1.1.1.211, 1.1.1.35 | PP_2136 or PP_2214 | -
3-ketoacyl-CoA thiolase | 3-Oxododecanoyl-CoA + CoA → Acetyl-CoA + Decanoyl-CoA (n-C10:0CoA) | cytosol | - | PP_2137 or PP_2215 | -
3-hydroxyacyl-CoA dehydrogenase (3-oxotetradecanoyl-CoA) | (S)-3-Hydroxytetradecanoyl-CoA + NAD+ → 3-Oxotetradecanoyl-CoA + H+ + NADH | cytosol | 1.1.1.211, 1.1.1.35 | PP_2136 or PP_2214 | -
3-ketoacyl-CoA thiolase | 3-Oxotetradecanoyl-CoA + CoA → Acetyl-CoA + Dodecanoyl-CoA (n-C12:0CoA) | cytosol | - | PP_2137 or PP_2215 | -
3-hydroxyacyl-CoA dehydrogenase (3-oxohexadecanoyl-CoA) | (S)-3-Hydroxyhexadecanoyl-CoA + NAD+ → 3-Oxohexadecanoyl-CoA + H+ + NADH | cytosol | 1.1.1.211, 1.1.1.35 | PP_2136 or PP_2214 | -
3-ketoacyl-CoA thiolase | 3-Oxohexadecanoyl-CoA + CoA → Acetyl-CoA + Tetradecanoyl-CoA (n-C14:0CoA) | cytosol | - | PP_2137 or PP_2215 | -
3-hydroxyacyl-CoA dehydrogenase (3-hydroxyacyl-CoA dehydrogenase (3-oxovaleryl-CoA)) | 3-Hydroxypentoyl-CoA + NAD+ → 3-Ocopentanoyl-CoA + H+ + NADH | cytosol | - | PP_2136 or PP_2214 | -
Acetyl-CoA C-acyltransferase (3-oxovaleryl-CoA) | 3-Ocopentanoyl-CoA + CoA → Acetyl-CoA + Propanoyl-CoA | cytosol | - | PP_2137 or PP_2215 | -
Acetyl-CoA acyltransferase (hexadecanoyl-CoA), (r) | 3-Oxooctadecanoyl-CoA + CoA → Acetyl-CoA + Palmitoyl-CoA (n-C16:0CoA) | cytosol | - | PP_2137 or PP_2215 | -
Acyl-CoA dehydrogenase (hexadecanoyl-CoA) | FAD + Palmitoyl-CoA (n-C16:0CoA) ⇌ FADH2 + Trans-Hexadec-2-enoyl-CoA | cytosol | 1.3.3.6, 1.3.8.7, 1.3.8.8 | PP_0368 or PP_1893 | -